Glycerolipid metabolism in Thermoanaerobacter italicus (strain DSM 9252 / Ab9)
Subsystem of Path2Models BMID000000140924, a genome-scale metabolic model of Thermoanaerobacter italicus (strain DSM 9252 / Ab9). It holds 10 reactions and 18 genes.
The model assigns no subsystems; reactions are grouped by the KEGG pathway of their KEGG reaction, so a group may be only a fragment of its pathway. Arrows are two-way because the pipeline did not curate directions.

1. ATP:(R)-glycerate 3-phosphotransferase, EC 2.7.1.31
   H(+) + 3-phospho-D-glycerate + ADP <-> D-glycerate + ATP  (intracellular)
   Genes: Thit_1449 or MetaCyc_GHTM_1490_MONOMER

2. ATP:glycerone phosphotransferase, EC 2.7.1.29
   H(+) + ADP + glycerone phosphate <-> ATP + glycerone  (intracellular)
   Genes: Thit_1795 or Thit_1796 or MetaCyc_GHTM_1851_MONOMER or MetaCyc_GHTM_1852_MONOMER

3. glycerol:NAD+ 2-oxidoreductase, EC 1.1.1.1, 1.1.1.14, 1.1.1.287, 1.1.1.6, 1.1.99.22
   H(+) + NADH(2-) + glycerone <-> NAD(+) + alditol  (intracellular)

4. ATP:glycerol 3-phosphotransferase, EC 2.7.1.30
   H(+) + sn-glycerol 3-phosphate(2-) + ADP <-> ATP + alditol  (intracellular)
   Genes: Thit_1801 or MetaCyc_GHTM_1857_MONOMER

5. sn-glycerol-3-phosphate phosphohydrolase, EC 3.1.3.21
   H2O + sn-glycerol 3-phosphate(2-) <-> alditol + phosphate  (intracellular)
   Genes: Thit_1801

6. Digalactosyl-diacylglycerol galactohydrolase, EC 3.2.1.22
   3-[alpha-D-galactosyl-(1->6)-beta-D-galactosyl]-1,2-diacyl-sn-glycerol + H2O <-> D-galactopyranose + 1,2-diacyl-3-beta-D-galactosyl-sn-glycerol  (intracellular)
   Genes: Thit_1716 or Thit_1733

7. acyl-CoA:1-acyl-sn-glycerol-3-phosphate 2-O-acyltransferase, EC 2.3.1.51
   a 1,2-diacylglycerol-3-phosphate + CoA <-> 1-acyl-sn-glycerol 3-phosphate + acyl-CoA  (intracellular)
   Genes: Thit_1146 or Thit_1908 or MetaCyc_GHTM_1183_MONOMER

8. acyl-CoA:sn-glycerol-3-phosphate 1-O-acyltransferase, EC 2.3.1.15
   CoA + 1-acyl-sn-glycerol 3-phosphate <-> acyl-CoA + sn-glycerol 3-phosphate(2-)  (intracellular)
   Genes: Thit_1284 or Thit_1455 or MetaCyc_GHTM_1497_MONOMER

9. ATP:1,2-diacylglycerol 3-phosphotransferase, EC 2.7.1.107
   H(+) + a 1,2-diacylglycerol-3-phosphate + ADP <-> ATP + 1,2-diacyl-sn-glycerol  (intracellular)
   Genes: Thit_0921 or MetaCyc_GHTM_954_MONOMER

10. 1,2-diacyl-sn-glycerol 3-phosphate phosphohydrolase, EC 3.1.3.4, 3.1.3.81
   1,2-diacyl-sn-glycerol + phosphate <-> a 1,2-diacylglycerol-3-phosphate + H2O  (intracellular)
   Genes: Thit_0921

Genes: Thit_1449, MetaCyc_GHTM_1490_MONOMER, Thit_1146, Thit_1908, MetaCyc_GHTM_1183_MONOMER, Thit_1284, Thit_1455, MetaCyc_GHTM_1497_MONOMER, Thit_1795, Thit_1796, MetaCyc_GHTM_1851_MONOMER, MetaCyc_GHTM_1852_MONOMER, Thit_1801, MetaCyc_GHTM_1857_MONOMER, Thit_1716, Thit_1733, Thit_0921, MetaCyc_GHTM_954_MONOMER